AGORA2 Alistipes indistinctus ERR2221377: Beta-alanine metabolism
Organism: Alistipes indistinctus ERR2221377
4 reactions and 2 genes.

1. Aminobutyraldehyde Dehydrogenase, EC 1.2.1.-, 1.2.1.19, 1.2.1.3
   4-Aminobutanal + H2O + NAD+ -> 4-Aminobutanoate + 2 H+ + NADH  (cytosol)
   Genes: ERR2221377.contigs.RAST.CDS.2146
   Rhea 19108; KEGG R02549; MetaNetX MNXR95191

2. 4-Aminobutyraldehyde:nad[c]+ oxidoreductase, EC 1.2.1.3
   4-Aminobutanal + H2O + NADP+ <-> 4-Aminobutanoate + 2 H+ + NADPH  (cytosol)
   Genes: ERR2221377.contigs.RAST.CDS.2146
   MetaNetX MNXR14923

3. Aspartate 1-Decarboxylase, EC 4.1.1.11, 4.1.1.15
   L-aspartate + H+ -> beta-alanine + CO2  (cytosol)
   Genes: ERR2221377.contigs.RAST.CDS.1592
   Rhea 19500; KEGG R00489; MetaNetX MNXR96077

4. Beta-Aminopropion Aldehyde:NAD+ Oxidoreductase
   beta-Aminopropion aldehyde + H2O + NAD+ -> beta-alanine + 2 H+ + NADH  (cytosol)
   Genes: ERR2221377.contigs.RAST.CDS.2146
   MetaNetX MNXR95891

Genes: ERR2221377.contigs.RAST.CDS.2146, ERR2221377.contigs.RAST.CDS.1592